Thiamine metabolism in Klebsiella pneumoniae UHKPC32
Subsystem of AGORA2 Klebsiella pneumoniae UHKPC32, a genome-scale metabolic model of Klebsiella pneumoniae UHKPC32, version 2.01. It holds 15 reactions and 24 genes.
Reactions are grouped by the subsystem they have in other AGORA2 strains.

1. 4-amino-5-hydroxymethyl-2-methylpyrimidine synthetase (AHMMPS)
   5-amino-1-(5-phospho-D-ribosyl)imidazole + H2O -> 4-Amino-5-hydroxymethyl-2-methylpyrimidine + glycolaldehyde + 0.5 O2 + phosphate  (cytoplasm)
   Genes: HK48_RS06085

2. hydroxymethylpyrimidine kinase (ATP) (HMPK1), EC 2.7.1.49
   4-Amino-5-hydroxymethyl-2-methylpyrimidine + ATP -> 4-Amino-2-methyl-5-phosphomethylpyrimidine + ADP + H+  (cytoplasm)
   Genes: HK48_RS01375

3. phosphomethylpyrimidine kinase (PMPK), EC 2.7.4.7
   4-Amino-2-methyl-5-phosphomethylpyrimidine + ATP -> 2-Methyl-4-amino-5-hydroxymethylpyrimidine diphosphate + ADP  (cytoplasm)
   Genes: 1284822.3.5223_18.peg

4. thiamine-phosphate diphosphorylase (TMPPP), EC 2.5.1.3
   2-Methyl-4-amino-5-hydroxymethylpyrimidine diphosphate + 4-Methyl-5-(2-phosphoethyl)-thiazole + H+ -> Diphosphate + Thiamin monophosphate  (cytoplasm)
   Genes: HK48_RS06090

5. Thiamin Phosphatase (THMP), EC 3.1.3.1, 3.1.3.100, 3.1.3.2
   H2O + Thiamin monophosphate -> phosphate + Thiamin  (cytoplasm)
   Genes: WP_002911505.1

6. thiamine kinase (TMK), EC 2.7.1.89
   ATP + Thiamin -> ADP + H+ + Thiamin monophosphate  (cytoplasm)
   Genes: HK48_RS19965 or WP_004150819.1 or WP_004146797.1

7. thiamine-phosphate kinase (TMPK), EC 2.7.4.16
   ATP + Thiamin monophosphate -> ADP + Thiamine diphosphate  (cytoplasm)
   Genes: WP_002891357.1 or HK48_RS12050

8. Thiamine-phosphate diphosphorylase (TMPPP_1)
   2-Methyl-4-amino-5-hydroxymethylpyrimidine diphosphate + 4-Methyl-5-[2-(phosphonooxy)ethyl]-1,3-thiazole-2-carboxylate + 2 H+ <-> CO2 + Diphosphate + Thiamin monophosphate  (cytoplasm)
   Genes: 1284822.3.4258_5.peg

9. thiaminase (TMN), EC 3.5.99.2
   H2O + Thiamin -> 4-Amino-5-hydroxymethyl-2-methylpyrimidine + 4-Methyl-5-(2-hydroxyethyl)-thiazole + H+  (cytoplasm)
   Genes: HK48_RS00605 or WP_002894749.1 or WP_004151545.1

10. hydroxyethylthiazole kinase (HETZK), EC 2.7.1.50
   4-Methyl-5-(2-hydroxyethyl)-thiazole + ATP -> 4-Methyl-5-(2-phosphoethyl)-thiazole + ADP + H+  (cytoplasm)
   Genes: WP_004151131.1 or HK48_RS01370

11. 4-amino-2-methyl-5-phosphomethylpyrimidine synthetase (AMPMS2)
   5-amino-1-(5-phospho-D-ribosyl)imidazole + H2O + NAD+ -> 4-Amino-2-methyl-5-phosphomethylpyrimidine + 2 Formate + 3 H+ + NADH  (cytoplasm)

12. 4-amino-2-methyl-5-phosphomethylpyrimidine synthetase (AMPMS3)
   5-amino-1-(5-phospho-D-ribosyl)imidazole + S-Adenosyl-L-methionine -> 4-Amino-2-methyl-5-phosphomethylpyrimidine + carbon monoxide + 5-Deoxyadenosine + Formate + 2 H+ + L-methionine  (cytoplasm)
   Genes: 1284822.3.4259_16.peg

13. tRNA uracil 4-sulfurtransferase (THII)
   Adenylyl-[ThiS protein] + S-sulfanylcysteine-[IscS protein] + NADPH <-> AMP + HS-[IscS protein] + NADP+ + Thiocarboxy-[ThiS protein]  (cytoplasm)
   Genes: 1284822.3.3025_15.peg

14. Thiazole synthase (DXYTST)
   1-deoxy-D-xylulose 5-phosphate + Iminoglycine + Thiocarboxy-[ThiS protein] <-> 2-[(2R,5Z)-2-Carboxy-4-methylthiazol-5(2H)-ylidene]ethyl phosphate + 2 H2O + H+ + [ThiS protein]  (cytoplasm)
   Genes: 1284822.3.4255.peg

15. thiazole phosphate synthesis (THZPSN)
   ATP + L-cysteine + 1-deoxy-D-xylulose 5-phosphate + L-tyrosine -> 4-Hydroxy-benzyl alcohol + 4-Methyl-5-(2-phosphoethyl)-thiazole + L-alanine + AMP + CO2 + H2O + H+ + Diphosphate  (cytoplasm)
   Genes: unknown gene and HK48_RS06105 and WP_002908867.1 and (WP_002884183.1 or HK48_RS06100) and HK48_RS06095 and unknown gene

Genes: HK48_RS06085, 1284822.3.4259_16.peg, 1284822.3.4255.peg, WP_004151131.1, HK48_RS01370, HK48_RS01375, 1284822.3.5223_18.peg, 1284822.3.3025_15.peg, WP_002911505.1, HK48_RS06105, WP_002908867.1, WP_002884183.1, HK48_RS06100, HK48_RS06095, HK48_RS19965, WP_004150819.1, WP_004146797.1, HK48_RS00605, WP_002894749.1, WP_004151545.1, WP_002891357.1, HK48_RS12050, HK48_RS06090, 1284822.3.4258_5.peg